Biomass and maintenance functions in Klebsiella pneumoniae strain KP12777
Subsystem of iYL1228 strain model KP12777, a genome-scale metabolic model of Klebsiella pneumoniae strain KP12777. It holds 3 reactions and 1 gene.

- ATP C10H12N5O13P3 + H2O → ADP C10H12N5O10P2 + H+ + Phosphate in the cytosol. ATP maintenance requirement (EC 3.6.1.15, 3.6.1.3, 3.6.1.5), no gene assigned.
- ATP C10H12N5O13P3 + H2O → ADP C10H12N5O10P2 + H+ + Phosphate in the cytosol. Nucleoside-triphosphatase (ATP) (EC 3.6.1.15, 3.6.1.3, 3.6.1.5), encoded by yjeQ [KPN_04558].
- 0.007 ADP-L-glycero-D-manno-heptose [cytosol] + 0.621 L-Alanine [cytosol] + 0.306 L-Arginine [cytosol] + 0.204 L-Asparagine [cytosol] + 0.31 L-Aspartate [cytosol] + 71.785 ATP C10H12N5O13P3 [cytosol] + 0.0013 Cardiolipin (tetrahexadecanoyl, n-C16:0) [periplasm] + 0.0004 Cardiolipin (tetrahexadec-9-enoyl, n-C16:1) [periplasm] + 0.0002 Cardiolipin (tetraoctadec-11-enoyl, n-C18:1) [periplasm] + 0.117 CTP C9H12N3O14P3 [cytosol] + 0.078 L-Cysteine [cytosol] + 0.017 DATP C10H12N5O12P3 [cytosol] + 0.022 DCTP C9H12N3O13P3 [cytosol] + 0.022 DGTP C10H12N5O13P3 [cytosol] + 0.142 DTDP-L-rhamnose [cytosol] + 0.017 DTTP C10H13N2O14P3 [cytosol] + 0.011 D-Glucosamine 6-phosphate [cytosol] + 0.251 L-Glutamine [cytosol] + 0.304 L-Glutamate [cytosol] + 0.539 Glycine [cytosol] + 0.124 GTP C10H12N5O14P3 [cytosol] + 66.5191 H2O [cytosol] + 0.089 L-Histidine [cytosol] + 0.199 L-Isoleucine [cytosol] + 0.005 3-Deoxy-D-manno-2-octulosonate [cytosol] + 0.383 L-Leucine [cytosol] + 0.0204 2,3,2'3'-Tetrakis(beta-hydroxymyristoyl)-D-glucosaminyl-1,6-beta-D-glucosamine 1,4'-bisphosphate [cytosol] + 0.239 L-Lysine [cytosol] + 0.053 D-Mannose 1-phosphate [cytosol] + 0.095 L-Methionine [cytosol] + 0.011 Two disacharide linked murein units, pentapeptide crosslinked tetrapeptide (A2pm->D-ala) (middle of chain) [periplasm] + 0.01148 Phosphatidylethanolamine (dihexadecanoyl, n-C16:0) [cytosol] + 0.02952 Phosphatidylethanolamine (dihexadecanoyl, n-C16:0) [periplasm] + 0.00364 Phosphatidylethanolamine (dihexadec-9enoyl, n-C16:1) [cytosol] + 0.00936 Phosphatidylethanolamine (dihexadec-9enoyl, n-C16:1) [periplasm] + 0.00224 Phosphatidylethanolamine (dioctadec-11-enoyl, n-C18:1) [cytosol] + 0.00576 Phosphatidylethanolamine (dioctadec-11-enoyl, n-C18:1) [periplasm] + 0.001185 Phosphatidylglycerol (dihexadecanoyl, n-C16:0) [cytosol] + 0.001015 Phosphatidylglycerol (dihexadecanoyl, n-C16:0) [periplasm] + 0.000377 Phosphatidylglycerol (dihexadec-9-enoyl, n-C16:1) [cytosol] + 0.000323 Phosphatidylglycerol (dihexadec-9-enoyl, n-C16:1) [periplasm] + 0.000215 Phosphatidylglycerol (dioctadec-11-enoyl, n-C18:1) [cytosol] + 0.000185 Phosphatidylglycerol (dioctadec-11-enoyl, n-C18:1) [periplasm] + 0.211 L-Phenylalanine [cytosol] + 0.191 L-Proline [cytosol] + 0.444 L-Serine [cytosol] + 0.265 L-Threonine [cytosol] + 0.066 L-Tryptophan [cytosol] + 0.0408 Tetradecanoate (n-C14:0) [cytosol] + 0.066 L-Tyrosine [cytosol] + 0.003 UDPglucose [cytosol] + 0.076 UDPgalactose [cytosol] + 0.001 UDPgalacturonate [cytosol] + 0.107 UTP C9H11N2O15P3 [cytosol] + 0.319 L-Valine [cytosol] → 71.7 ADP C10H12N5O10P2 [cytosol] + 71.7 H+ [cytosol] + 71.7 Phosphate [cytosol] + 0.51169 Diphosphate [cytosol]. Biomass, no gene assigned.